Pathway: Mismatch repair - Paenibacillus mucilaginosus K02
KEGG pathway pmw03430
Organism: Paenibacillus mucilaginosus K02 (Prokaryotes > Bacteria > Bacilli > Paenibacillus)
The steps and any description are KEGG's general ones. This genome's genes are matched to them by orthology.
Class: Genetic Information Processing > Replication and repair

Genes:
  B2K_15855: DNA mismatch repair protein MutS [K03555]
  B2K_21835: DNA mismatch repair protein MutS [K07456]
  B2K_32485: DNA mismatch repair protein MutS [K07456]
  B2K_15865: DNA mismatch repair protein [K03572]
  B2K_00095: helicase [K03657; EC 5.6.2.4]
  B2K_16895: helicase UvrD [K03657; EC 5.6.2.4]
  B2K_23860: helicase UvrD [K03657; EC 5.6.2.4]
  B2K_26030: helicase [K03657; EC 5.6.2.4]
  B2K_39290: exodeoxyribonuclease VII [K03601; EC 3.1.11.6]
  B2K_14840: exodeoxyribonuclease VII small subunit [K03602; EC 3.1.11.6]
  B2K_30570: hypothetical protein [K07462; EC 3.1.-.-]
  B2K_37660: single-stranded DNA-binding protein [K03111]
  polC (B2K_26495): DNA polymerase III subunit alpha [K03763; EC 2.7.7.7]
  B2K_00010: DNA polymerase III subunit beta [K02338; EC 2.7.7.7]
  B2K_24365: DNA polymerase III subunit beta [K02338; EC 2.7.7.7]
  B2K_36180: DNA polymerase III subunit gamma/tau [K02343; EC 2.7.7.7]
  B2K_28550: DNA polymerase III subunit delta [K02340; EC 2.7.7.7]
  B2K_36125: ATPase [K02341; EC 2.7.7.7]
  B2K_09785: DNA polymerase III subunit epsilon [K02342; EC 2.7.7.7]
  B2K_00850: NAD-dependent DNA ligase LigA [K01972; EC 6.5.1.2]
